HS (PaulineGHG/aucomana): putrescine degradation II
Organism: an organism or community that the file does not name
4 reactions and 4 genes.

reaction | equation | compartment | EC | gene rule | PMID
glutamate--putrescine ligase | putrescine + L-glutamate + ATP => H+ + γ-glutamyl-L-putrescine + ADP + phosphate | cytosol | - | EcHS_A1412 | -
gamma-glutamylputrescine oxidoreductase | dioxygen + γ-glutamyl-L-putrescine + H2O => 4-(γ-L-glutamylamino)butanal + hydrogen peroxide + ammonium | cytosol | - | EcHS_A1416 | -
gamma-glutamyl-gamma-aminobutyraldehyde dehydrogenase | 4-(γ-L-glutamylamino)butanal + NAD(P)+ + H2O => 4-(γ-L-glutamylamino)butanoate + NAD(P)H + 2 H+ | cytosol | - | EcHS_A1415 | -
gamma-glutamyl-gamma-aminobutyrate hydrolase | 4-(γ-L-glutamylamino)butanoate + H2O => 4-aminobutanoate + L-glutamate | cytosol | - | EcHS_A1413 | -